Zeatin biosynthesis in Marinithermus hydrothermalis (strain DSM 14884 / JCM 11576 / T1)
Subsystem of Path2Models BMID000000140321, a genome-scale metabolic model of Marinithermus hydrothermalis (strain DSM 14884 / JCM 11576 / T1). It holds 1 reaction and 1 gene.
The model assigns no subsystems; reactions are grouped by the KEGG pathway of their KEGG reaction, so a group may be only a fragment of its pathway. Arrows are two-way because the pipeline did not curate directions.

1. delta2-isopentenyl-diphosphate:tRNA isopentenyltransferase, EC 2.5.1.75, 2.5.1.8
   Dimethylallyl diphosphate + polynucleotide <-> diphosphate(3-) + tRNA containing 6-isopentenyladenosine  (intracellular)
   Genes: Marky_1396
   KEGG R01122